One subsystem of Phycisphaera-mikurensis (paromita98/RECONSTRUCTION-OF-GENOME-SCALE-METABOLIC-MODEL), a genome-scale metabolic model of Phycisphaera mikurensis: 36 reactions and 4 genes.

reaction | equation | compartment | EC | gene rule | PMID
UDPglucose 4-epimerase | UDP-glucose <=> UDP-galactose | cytosol | 5.1.3.2 | NC_017080_1_1258879_1257857 or NC_017080_1_2227285_2228271 | -
UDP-N-acetyl-D-glucosamine 4-epimerase | UDP-N-acetylglucosamine <=> UDP-N-acetyl-D-galactosamine | cytosol | 5.1.3.2 | NC_017080_1_1258879_1257857 or NC_017080_1_2227285_2228271 | -
Galactosylglycerol galactohydrolase | H2O + Galactosylglycerol => Glycerol + Galactose | cytosol | 3.2.1.22 | NC_017080_1_219642_218224 | -
ATP:D-galactose 1-phosphotransferase | ATP + Galactose => H+ + ADP + D-Galactose 1-phosphate | cytosol | 2.7.1.6 | NC_017080_1_2030056_2029109 | -
3-O-alpha-D-Galactosyl-1D-myo-inositol galactohydrolase | H2O + Galactinol => Galactose + L-Inositol | cytosol | 3.2.1.22 | NC_017080_1_219642_218224 | -
Epimelibiose galactohydrolase | H2O + Epimelibiose => Galactose + D-Mannose | cytosol | 3.2.1.22 | NC_017080_1_219642_218224 | -
Melibiitol galactohydrolase | H2O + Melibiitol => Galactose + Sorbitol | cytosol | 3.2.1.22 | NC_017080_1_219642_218224 | -
dTDPglucose 4-epimerase | dTDPglucose <=> dTDP-galactose | cytosol | 5.1.3.2 | NC_017080_1_1258879_1257857 or NC_017080_1_2227285_2228271 | -
a-galactosidase (stachyose) | H2O + Stachyose => Galactose + Melitose | cytosol | 3.2.1.22 | NC_017080_1_219642_218224 | -
Raffinose galactohydrolase | H2O + Melitose => Sucrose + Galactose | cytosol | 3.2.1.22 | NC_017080_1_219642_218224 | -
Raffinose galactohydrolase | H2O + Melitose => Sucrose + beta D-Galactose | cytosol | 3.2.1.22 | NC_017080_1_219642_218224 | -
ATP:D-galactose 1-phosphotransferase | ATP + beta D-Galactose => H+ + ADP + D-Galactose 1-phosphate | cytosol | 2.7.1.6 | NC_017080_1_2030056_2029109 | -
Raffinose galactohydrolase | H2O + Melitose => Sucrose + alpha-D-Galactose | cytosol | 3.2.1.22 | NC_017080_1_219642_218224 | -
ATP:D-galactose 1-phosphotransferase | ATP + alpha-D-Galactose => H+ + ADP + D-Galactose 1-phosphate | cytosol | 2.7.1.6 | NC_017080_1_2030056_2029109 | -
alpha-galactosidase, putative / melibiase, putative / alpha-D-galactoside galactohydrolase, putative | H2O + Digalactosylceramide <=> Galactose + Cerebroside | cytosol | 3.2.1.22 | NC_017080_1_219642_218224 | -
alpha-galactosidase, putative / melibiase, putative / alpha-D-galactoside galactohydrolase, putative | H2O + DGDG <=> Galactose + MGDG | cytosol | 3.2.1.22 | NC_017080_1_219642_218224 | -
rxn03838 | H2O + Manninotriose => Galactose + Melibiose | cytosol | 3.2.1.22 | NC_017080_1_219642_218224 | -
melibiose galactohydrolase | H2O + Melibiose => D-Glucose + Galactose | cytosol | 3.2.1.22 | NC_017080_1_219642_218224 | -
alpha-D-galactosidase | H2O + Melibiose => beta-D-Glucose + alpha-D-Galactose | cytosol | 3.2.1.22 | NC_017080_1_219642_218224 | -
melibiose galactohydrolase | H2O + Melibiose => ALPHA-D-GLUCOSE + alpha-D-Galactose | cytosol | 3.2.1.22 | NC_017080_1_219642_218224 | -
Digalactosylceramide galactohydrolase | H2O + Digalactosylceramide => Galactose + Cerebroside | cytosol | 3.2.1.22 | NC_017080_1_219642_218224 | -
Digalactosyl-diacylglycerol galactohydrolase | H2O + DGDG => Galactose + MGDG | cytosol | 3.2.1.22 | NC_017080_1_219642_218224 | -
Galactosylglycerol galactohydrolase | H2O + Galactosylglycerol => Glycerol + beta D-Galactose | cytosol | 3.2.1.22 | NC_017080_1_219642_218224 | -
Galactosylglycerol galactohydrolase | H2O + Galactosylglycerol => Glycerol + alpha-D-Galactose | cytosol | 3.2.1.22 | NC_017080_1_219642_218224 | -
1-alpha-D-Galactosyl-myo-inositol galactohydrolase | H2O + Galactinol => L-Inositol + beta D-Galactose | cytosol | 3.2.1.22 | NC_017080_1_219642_218224 | -
1-alpha-D-Galactosyl-myo-inositol galactohydrolase | H2O + Galactinol => L-Inositol + alpha-D-Galactose | cytosol | 3.2.1.22 | NC_017080_1_219642_218224 | -
Epimelibiose galactohydrolase | H2O + Epimelibiose => alpha-D-Galactose + ALPHA-D-MANNOSE | cytosol | 3.2.1.22 | NC_017080_1_219642_218224 | -
Melibiitol galactohydrolase | H2O + Melibiitol => Sorbitol + beta D-Galactose | cytosol | 3.2.1.22 | NC_017080_1_219642_218224 | -
Melibiitol galactohydrolase | H2O + Melibiitol => Sorbitol + alpha-D-Galactose | cytosol | 3.2.1.22 | NC_017080_1_219642_218224 | -
R03634 | H2O + Stachyose => Melitose + beta D-Galactose | cytosol | 3.2.1.22 | NC_017080_1_219642_218224 | -
R03634 | H2O + Stachyose => Melitose + alpha-D-Galactose | cytosol | 3.2.1.22 | NC_017080_1_219642_218224 | -
Digalactosylceramide galactohydrolase | H2O + Digalactosylceramide => beta D-Galactose + Cerebroside | cytosol | 3.2.1.22 | NC_017080_1_219642_218224 | -
Digalactosylceramide galactohydrolase | H2O + Digalactosylceramide => Cerebroside + alpha-D-Galactose | cytosol | 3.2.1.22 | NC_017080_1_219642_218224 | -
Digalactosyl-diacylglycerol galactohydrolase | H2O + 2,3-Di-O-acyl-1-O-(6-O-alpha-D-galactosyl-beta-D-galactosyl)-D- glycerol => beta D-Galactose + MGDG | cytosol | 3.2.1.22 | NC_017080_1_219642_218224 | -
Digalactosyl-diacylglycerol galactohydrolase | H2O + 2,3-Di-O-acyl-1-O-(6-O-alpha-D-galactosyl-beta-D-galactosyl)-D- glycerol => MGDG + alpha-D-Galactose | cytosol | 3.2.1.22 | NC_017080_1_219642_218224 | -
R05549 | H2O + Manninotriose => Melibiose + alpha-D-Galactose | cytosol | 3.2.1.22 | NC_017080_1_219642_218224 | -

Genes: NC_017080_1_1258879_1257857, NC_017080_1_2227285_2228271, NC_017080_1_2030056_2029109, NC_017080_1_219642_218224

Subsystem: stachyose degradation